KBase model GCF_000024565.1: Fatty acid elongation
Organism: Streptobacillus moniliformis DSM 12112
6 reactions and 1 gene.
The model file names no subsystems; reactions are grouped by the subsystem or pathway that their identifiers have in BiGG, VMH, KEGG or MetaCyc, so a group may be only a fragment of its pathway.

reaction | equation | compartment | EC | gene rule | PMID
Hexanoyl-CoA:acetyl-CoA C-acyltransferase | Acetyl-CoA + Hexanoyl-CoA ⇌ CoA + 3-Oxooctanoyl-CoA | cytosol | 2.3.1.16 | SMON_RS06575 | -
Octanoyl-CoA:acetyl-CoA C-acyltransferase | Acetyl-CoA + Octanoyl-CoA ⇌ CoA + 3-Oxodecanoyl-CoA | cytosol | 2.3.1.16 | SMON_RS06575 | -
myristoyl-CoA:acetylCoA C-myristoyltransferase | Acetyl-CoA + Myristoyl-CoA ⇌ CoA + 3-Oxopalmitoyl-CoA | cytosol | 2.3.1.155, 2.3.1.16 | SMON_RS06575 | -
Decanoyl-CoA:acetyl-CoA C-acyltransferase | Acetyl-CoA + Decanoyl-CoA ⇌ CoA + 3-Oxododecanoyl-CoA | cytosol | 2.3.1.16 | SMON_RS06575 | -
butanoyl-CoA:acetyl-CoA C-butanoyltransferase | Acetyl-CoA + Butyryl-CoA ⇌ CoA + 3-Oxohexanoyl-CoA | cytosol | 2.3.1.16, 2.3.1.9 | SMON_RS06575 or SMON_RS06575 | -
Lauroyl-CoA:acetyl-CoA C-acyltransferase | Acetyl-CoA + Lauroyl-CoA ⇌ CoA + 3-Oxotetradecanoyl-CoA | cytosol | 2.3.1.16 | SMON_RS06575 | -